One subsystem of SRR9220522.asm1 (Gibbons-Lab/2021_microbiome_course_data), a genome-scale metabolic model of an organism or community that the file does not name: 4 reactions and 6 genes.
The model file names no subsystems; reactions are grouped by the subsystem or pathway that their identifiers have in BiGG, VMH, KEGG or MetaCyc, so a group may be only a fragment of its pathway.

- Dihydroxyacetone phosphate => Methylglyoxal + Phosphate in the cytosol. Methylglyoxal synthase (EC 4.2.3.3), encoded by k141_19_406 (can also be spontaneous). Rhea 17937, 17938; KEGG R01016; MetaNetX MNXR101551.
- H+ + Methylglyoxal + NADPH => Acetol cytosol + NADP+ in the cytosol. Aldose reductase (methylglyoxal) (EC 1.1.1.-), encoded by k141_10_188 or k141_10_485 or k141_18_46 or k141_19_259. Rhea 27986, 27987; KEGG R02528; MetaNetX MNXR95788.
- H+ + Methylglyoxal + NADH => D-Lactaldehyde + NAD+ in the cytosol. D-Lactaldehyde:NAD+ 1-oxidoreductase (EC 1.1.1.78, 1.1.1.79), encoded by k141_18_46. Rhea 24528, 24529; KEGG R02527; MetaNetX MNXR101008.
- H+ + D-Lactaldehyde + NADH <=> (R)-Propane-1,2-diol + NAD+ in the cytosol. Lacaldehyde reductase (R-propane-1,2-diol forming) (EC 1.1.1.77), encoded by k141_18_46 or k141_19_447. Rhea 23872, 23873; KEGG R03080; MetaNetX MNXR95713.

Genes: k141_10_188, k141_10_485, k141_18_46, k141_19_259, k141_19_447, k141_19_406

Subsystem: Methylglyoxal Metabolism